# Biosynthesis of cofactors - Pontivivens nitratireducens (part 2 of 2)
KEGG pathway mon01240
Organism: Pontivivens nitratireducens (Prokaryotes > Bacteria > Alphaproteobacteria > Pontivivens)
The steps and any description are KEGG's general ones. This genome's genes are matched to them by orthology.

Riboflavin biosynthesis, plants and bacteria, GTP => riboflavin/FMN/FAD (module M00125, partly present):
(3) 5-Amino-6-(5'-phosphoribosylamino)uracil => 5-Amino-6-(5'-phospho-D-ribitylamino)uracil. 5-Amino-6-(5'-phospho-D-ribitylamino)uracil + NADP+ <=> 5-Amino-6-(5'-phosphoribosylamino)uracil + NADPH + H+ (R03458, EC 1.1.1.193). Catalysed by diaminohydroxyphosphoribosylaminopyrimidine deaminase / 5-amino-6-(5-phosphoribosylamino)uracil reductase: ribD, G8E03_14050.
(4) 5-Amino-6-(5'-phospho-D-ribitylamino)uracil => 5-Amino-6-(1-D-ribitylamino)uracil. Reaction R07280. No gene is listed for this step.
(5) New starting compound: D-Ribulose 5-phosphate => L-3,4-Dihydroxybutan-2-one 4-phosphate. D-Ribulose 5-phosphate <=> L-3,4-Dihydroxybutan-2-one 4-phosphate + Formate (R07281, EC 4.1.99.12). Catalysed by 3,4-dihydroxy 2-butanone 4-phosphate synthase / GTP cyclohydrolase II: ribB.
(6) 5-Amino-6-(1-D-ribitylamino)uracil + L-3,4-Dihydroxybutan-2-one 4-phosphate => 6,7-Dimethyl-8-(D-ribityl)lumazine. 5-Amino-6-(1-D-ribitylamino)uracil + L-3,4-Dihydroxybutan-2-one 4-phosphate <=> 6,7-Dimethyl-8-(D-ribityl)lumazine + 2 H2O + Orthophosphate (R04457, EC 2.5.1.78). Catalysed by 6,7-dimethyl-8-ribityllumazine synthase: G8E03_04515, G8E03_13535.
(7) 6,7-Dimethyl-8-(D-ribityl)lumazine => Riboflavin. 2 6,7-Dimethyl-8-(D-ribityl)lumazine <=> Riboflavin + 5-Amino-6-(1-D-ribitylamino)uracil (R00066, EC 2.5.1.9). Catalysed by riboflavin synthase: G8E03_13525.
(8) Riboflavin => FMN. ATP + Riboflavin <=> ADP + FMN (R00549, EC 2.7.1.26). Catalysed by riboflavin kinase / FMN adenylyltransferase: G8E03_03835.
(9) FMN => FAD. ATP + FMN <=> Diphosphate + FAD (R00161, EC 2.7.7.2). Catalysed by riboflavin kinase / FMN adenylyltransferase: G8E03_03835.

Pimeloyl-ACP biosynthesis, BioC-BioH pathway, malonyl-ACP => pimeloyl-ACP (module M00572, partly present):
(1) Malonyl-[acyl-carrier protein] => Malonyl-[acp] methyl ester. Reaction R09543. No gene is listed for this step.
(2) Malonyl-[acp] methyl ester => 3-Ketoglutaryl-[acp] methyl ester. Malonyl-[acp] methyl ester + Malonyl-[acyl-carrier protein] <=> 3-Ketoglutaryl-[acp] methyl ester + CO2 + Acyl-carrier protein (R10115, EC 2.3.1.179, 2.3.1.41). Catalysed by 3-oxoacyl-[acyl-carrier-protein] synthase I: fabB (G8E03_14420); 3-oxoacyl-[acyl-carrier-protein] synthase II: fabF (G8E03_11565).
(3) 3-Ketoglutaryl-[acp] methyl ester => 3-Hydroxyglutaryl-[acp] methyl ester. 3-Ketoglutaryl-[acp] methyl ester + NADPH + H+ <=> 3-Hydroxyglutaryl-[acp] methyl ester + NADP+ (R10116, EC 1.1.1.100). Catalysed by 3-oxoacyl-[acyl-carrier protein] reductase: G8E03_02285, G8E03_04010, G8E03_09490, fabG (G8E03_11580), G8E03_12825.
(4) 3-Hydroxyglutaryl-[acp] methyl ester => Enoylglutaryl-[acp] methyl ester. 3-Hydroxyglutaryl-[acp] methyl ester <=> Enoylglutaryl-[acp] methyl ester + H2O (R10117, EC 4.2.1.59). Catalysed by 3-hydroxyacyl-[acyl-carrier-protein] dehydratase: fabZ (G8E03_10875).
(5) Enoylglutaryl-[acp] methyl ester => Glutaryl-[acp] methyl ester. Enoylglutaryl-[acp] methyl ester + NADPH + H+ <=> Glutaryl-[acp] methyl ester + NADP+ (R10118, EC 1.3.1.10). Catalysed by enoyl-[acyl-carrier protein] reductase I: fabI (G8E03_07945), G8E03_14415.
(6) Glutaryl-[acp] methyl ester => 3-Ketopimeloyl-[acp] methyl ester. Glutaryl-[acp] methyl ester + Malonyl-[acyl-carrier protein] <=> 3-Ketopimeloyl-[acp] methyl ester + CO2 + Acyl-carrier protein (R10119, EC 2.3.1.179, 2.3.1.41). Catalysed by 3-oxoacyl-[acyl-carrier-protein] synthase I: fabB; 3-oxoacyl-[acyl-carrier-protein] synthase II: fabF.
(7) 3-Ketopimeloyl-[acp] methyl ester => 3-Hydroxypimeloyl-[acp] methyl ester. 3-Ketopimeloyl-[acp] methyl ester + NADPH + H+ <=> 3-Hydroxypimeloyl-[acp] methyl ester + NADP+ (R10120, EC 1.1.1.100). Catalysed by 3-oxoacyl-[acyl-carrier protein] reductase: G8E03_02285, G8E03_04010, G8E03_09490, fabG, G8E03_12825.
(8) 3-Hydroxypimeloyl-[acp] methyl ester => Enoylpimeloyl-[acp] methyl ester. 3-Hydroxypimeloyl-[acp] methyl ester <=> Enoylpimeloyl-[acp] methyl ester + H2O (R10121, EC 4.2.1.59). Catalysed by 3-hydroxyacyl-[acyl-carrier-protein] dehydratase: fabZ.
(9) Enoylpimeloyl-[acp] methyl ester => Pimeloyl-[acyl-carrier protein] methyl ester. Enoylpimeloyl-[acp] methyl ester + NADPH + H+ <=> Pimeloyl-[acyl-carrier protein] methyl ester + NADP+ (R10122, EC 1.3.1.10). Catalysed by enoyl-[acyl-carrier protein] reductase I: fabI, G8E03_14415.
(10) Pimeloyl-[acyl-carrier protein] methyl ester => Pimeloyl-[acyl-carrier protein]. Reaction R09725. No gene is listed for this step.

De novo pyrimidine biosynthesis, glutamine (+ PRPP) => UMP (module M00051, partly present):
(1) L-Glutamine => Carbamoyl phosphate. 2 ATP + L-Glutamine + HCO3- + H2O <=> 2 ADP + Orthophosphate + L-Glutamate + Carbamoyl phosphate (R00575, EC 6.3.5.5). Catalysed by carbamoyl-phosphate synthase large subunit: carB (G8E03_14700); carbamoyl-phosphate synthase small subunit: carA (G8E03_09770).
(2) Carbamoyl phosphate => N-Carbamoyl-L-aspartate. Carbamoyl phosphate + L-Aspartate <=> Orthophosphate + N-Carbamoyl-L-aspartate (R01397, EC 2.1.3.2). Catalysed by aspartate carbamoyltransferase catalytic subunit: G8E03_03335.
(3) N-Carbamoyl-L-aspartate => (S)-Dihydroorotate. (S)-Dihydroorotate + H2O <=> N-Carbamoyl-L-aspartate (R01993, EC 3.5.2.3). Catalysed by dihydroorotase: pyrC (G8E03_00255), pyrC (G8E03_03345).
(4) (S)-Dihydroorotate => Orotate. (S)-Dihydroorotate + Quinone <=> Orotate + Hydroquinone (R01868, EC 1.3.5.2). Catalysed by dihydroorotate dehydrogenase: G8E03_05725.
(5) Orotate + 5-Phospho-alpha-D-ribose 1-diphosphate => Orotidine 5'-phosphate. Orotidine 5'-phosphate + Diphosphate <=> Orotate + 5-Phospho-alpha-D-ribose 1-diphosphate (R01870, EC 2.4.2.10). Catalysed by orotate phosphoribosyltransferase: G8E03_00250.
(6) Orotidine 5'-phosphate => UMP. Orotidine 5'-phosphate <=> UMP + CO2 (R00965, EC 4.1.1.23). Catalysed by orotidine-5'-phosphate decarboxylase: pyrF (G8E03_04970).

Ubiquinone biosynthesis, prokaryotes, chorismate (+ polyprenyl-PP) => ubiquinol (module M00117, partly present):
(1) Chorismate <=> 4-Hydroxybenzoate. Reaction R01302. No gene is listed for this step.
(2) 4-Hydroxybenzoate + all-trans-Polyprenyl diphosphate => 4-Hydroxy-3-polyprenylbenzoate. all-trans-Polyprenyl diphosphate + 4-Hydroxybenzoate <=> 4-Hydroxy-3-polyprenylbenzoate + Diphosphate (R05000, EC 2.5.1.39). Catalysed by 4-hydroxybenzoate polyprenyltransferase: G8E03_14860.
(3) 4-Hydroxy-3-polyprenylbenzoate => 2-Polyprenylphenol. Reaction R04985. No gene is listed for this step.
(4) 2-Polyprenylphenol => 2-Polyprenyl-6-hydroxyphenol. Reaction R08768. No gene is listed for this step.
(5) 2-Polyprenyl-6-hydroxyphenol => 2-Polyprenyl-6-methoxyphenol. 2-Polyprenyl-6-hydroxyphenol + S-Adenosyl-L-methionine <=> 2-Polyprenyl-6-methoxyphenol + S-Adenosyl-L-homocysteine (R08769, EC 2.1.1.222). Catalysed by 2-polyprenyl-6-hydroxyphenyl methylase / 3-demethylubiquinone-9 3-methyltransferase: ubiG (G8E03_00235).
(6) 2-Polyprenyl-6-methoxyphenol => 2-Methoxy-6-all-trans-polyprenyl-1,4-benzoquinol. 2-Polyprenyl-6-methoxyphenol + Oxygen <=> 2-Methoxy-6-all-trans-polyprenyl-1,4-benzoquinol + H2O (R12658, EC 1.14.13.-). Catalysed by 2-octaprenyl-6-methoxyphenol hydroxylase: G8E03_09650, G8E03_14275.
(7) 2-Methoxy-6-all-trans-polyprenyl-1,4-benzoquinol => 5-Methoxy-2-methyl-3-(all-trans-polyprenyl)benzene-1,4-diol. S-Adenosyl-L-methionine + 2-Methoxy-6-all-trans-polyprenyl-1,4-benzoquinol <=> S-Adenosyl-L-homocysteine + 5-Methoxy-2-methyl-3-(all-trans-polyprenyl)benzene-1,4-diol (R09737, EC 2.1.1.201). Catalysed by demethylmenaquinone methyltransferase / 2-methoxy-6-polyprenyl-1,4-benzoquinol methylase: ubiE (G8E03_01630).
(8) 5-Methoxy-2-methyl-3-(all-trans-polyprenyl)benzene-1,4-diol => 3-Demethylubiquinol. Reaction R12067. No gene is listed for this step.
(9) 3-Demethylubiquinol => Ubiquinol. S-Adenosyl-L-methionine + 3-Demethylubiquinol <=> S-Adenosyl-L-homocysteine + Ubiquinol (R12657, EC 2.1.1.64). Catalysed by 2-polyprenyl-6-hydroxyphenyl methylase / 3-demethylubiquinone-9 3-methyltransferase: ubiG.

Pyridoxal phosphate biosynthesis, erythrose-4P => pyridoxal-P (module M00124, partly present):
(1) D-Erythrose 4-phosphate <=> 4-Phospho-D-erythronate. Reaction R01825. No gene is listed for this step.
(2) 4-Phospho-D-erythronate <=> 2-Oxo-3-hydroxy-4-phosphobutanoate. Reaction R04210. No gene is listed for this step.
(3) 2-Oxo-3-hydroxy-4-phosphobutanoate <=> O-Phospho-4-hydroxy-L-threonine. O-Phospho-4-hydroxy-L-threonine + 2-Oxoglutarate <=> 2-Oxo-3-hydroxy-4-phosphobutanoate + L-Glutamate (R05085, EC 2.6.1.52). Catalysed by phosphoserine aminotransferase: G8E03_09385.
(4) O-Phospho-4-hydroxy-L-threonine => 2-Amino-3-oxo-4-phosphonooxybutyrate. O-Phospho-4-hydroxy-L-threonine + NAD+ <=> 2-Amino-3-oxo-4-phosphonooxybutyrate + NADH + H+ (R05681, EC 1.1.1.262). Catalysed by 4-hydroxythreonine-4-phosphate dehydrogenase: pdxA (G8E03_10610).
(5) 2-Amino-3-oxo-4-phosphonooxybutyrate => 3-Amino-2-oxopropyl phosphate. 2-Amino-3-oxo-4-phosphonooxybutyrate <=> 3-Amino-2-oxopropyl phosphate + CO2 (R07406, EC 1.1.1.262). Catalysed by 4-hydroxythreonine-4-phosphate dehydrogenase: pdxA.
(6) 3-Amino-2-oxopropyl phosphate => Pyridoxine phosphate. 3-Amino-2-oxopropyl phosphate + 1-Deoxy-D-xylulose 5-phosphate <=> Pyridoxine phosphate + Orthophosphate + 2 H2O (R05838, EC 2.6.99.2). Catalysed by pyridoxine 5-phosphate synthase: G8E03_13700.
(7) Pyridoxine phosphate => Pyridoxal phosphate. Pyridoxine phosphate + Oxygen <=> Hydrogen peroxide + Pyridoxal phosphate (R00278, EC 1.4.3.5). Catalysed by pyridoxamine 5'-phosphate oxidase: G8E03_05465, pdxH (G8E03_07950).

Pantothenate biosynthesis, valine/L-aspartate => pantothenate (module M00119, partly present):
(1) L-Valine <=> 3-Methyl-2-oxobutanoic acid. L-Valine + 2-Oxoglutarate <=> 3-Methyl-2-oxobutanoic acid + L-Glutamate (R01214, EC 2.6.1.42). Catalysed by branched-chain amino acid aminotransferase: G8E03_05100, G8E03_05320.
(2) 3-Methyl-2-oxobutanoic acid => 2-Dehydropantoate. 5,10-Methylenetetrahydrofolate + 3-Methyl-2-oxobutanoic acid + H2O <=> Tetrahydrofolate + 2-Dehydropantoate (R01226, EC 2.1.2.11). Catalysed by 3-methyl-2-oxobutanoate hydroxymethyltransferase: panB (G8E03_03725).
(3) 2-Dehydropantoate => (R)-Pantoate. Reaction R02472. No gene is listed for this step.
(4) New starting compound: L-Aspartate => beta-Alanine. Reaction R00489. No gene is listed for this step.
(5) (R)-Pantoate + beta-Alanine => Pantothenate. ATP + (R)-Pantoate + beta-Alanine <=> AMP + Diphosphate + Pantothenate (R02473, EC 6.3.2.1). Catalysed by pantoate--beta-alanine ligase: G8E03_03730.

Further reactions:
2-Succinylbenzoyl-CoA => 1,4-Dihydroxy-2-naphthoyl-CoA. 2-Succinylbenzoyl-CoA <=> 1,4-Dihydroxy-2-naphthoyl-CoA + H2O (R07263, EC 4.1.3.36). Catalysed by naphthoate synthase: G8E03_12890.
1-Deoxy-D-xylulose 5-phosphate + Iminoglycine + Thiocarboxy-[sulfur-carrier protein] => 2-[(2R,5Z)-2-Carboxy-4-methylthiazol-5(2H)-ylidene]ethyl phosphate. 1-Deoxy-D-xylulose 5-phosphate + Iminoglycine + Thiocarboxy-[sulfur-carrier protein] <=> 2-[(2R,5Z)-2-Carboxy-4-methylthiazol-5(2H)-ylidene]ethyl phosphate + Sulfur-carrier protein + 2 H2O (R10247, EC 2.8.1.10). Catalysed by thiazole synthase: G8E03_12795.
4-Amino-2-methyl-5-(phosphooxymethyl)pyrimidine => 4-Amino-5-hydroxymethyl-2-methylpyrimidine diphosphate. ATP + 4-Amino-2-methyl-5-(phosphooxymethyl)pyrimidine <=> ADP + 4-Amino-5-hydroxymethyl-2-methylpyrimidine diphosphate (R04509, EC 2.7.4.7). Catalysed by hydroxymethylpyrimidine/phosphomethylpyrimidine kinase: thiD (G8E03_12810).
4-Amino-5-hydroxymethyl-2-methylpyrimidine diphosphate + 2-(2-Carboxy-4-methylthiazol-5-yl)ethyl phosphate => Thiamin monophosphate. 4-Amino-5-hydroxymethyl-2-methylpyrimidine diphosphate + 2-(2-Carboxy-4-methylthiazol-5-yl)ethyl phosphate <=> Thiamin monophosphate + Diphosphate + CO2 (R10712, EC 2.5.1.3). Catalysed by thiamine-phosphate pyrophosphorylase: G8E03_12790, G8E03_12965.
Demethylmenaquinol => Menaquinol. Demethylmenaquinol + S-Adenosyl-L-methionine <=> Menaquinol + S-Adenosyl-L-homocysteine (R09736, EC 2.1.1.163). Catalysed by demethylmenaquinone methyltransferase / 2-methoxy-6-polyprenyl-1,4-benzoquinol methylase: ubiE.
Coproporphyrin III => Fe-coproporphyrin III. Fe-coproporphyrin III + 2 H+ <=> Coproporphyrin III + Fe2+ (R11329, EC 4.99.1.9). Catalysed by protoporphyrin/coproporphyrin ferrochelatase: G8E03_00350.
3-Hydroxy-L-kynurenine => 3-Hydroxyanthranilate. 3-Hydroxy-L-kynurenine + H2O <=> 3-Hydroxyanthranilate + L-Alanine (R02668, EC 3.7.1.3). Catalysed by kynureninase: kynU (G8E03_07385).
Glycine => Iminoglycine. Glycine + Oxygen <=> Iminoglycine + Hydrogen peroxide (R07463, EC 1.4.3.19). Catalysed by glycine oxidase: G8E03_11155, G8E03_12805.
Glycine => 5-Aminolevulinate. Succinyl-CoA + Glycine <=> 5-Aminolevulinate + CoA + CO2 (R00830, EC 2.3.1.37). Catalysed by 5-aminolevulinate synthase: hemA (G8E03_14785).
Sirohydrochlorin => Siroheme. Siroheme + 2 H+ <=> Fe2+ + Sirohydrochlorin (R02864, EC 4.99.1.4). Catalysed by uroporphyrin-III C-methyltransferase / precorrin-2 dehydrogenase / sirohydrochlorin ferrochelatase: cobA.
7,8-Dihydroneopterin => 6-(Hydroxymethyl)-7,8-dihydropterin. 7,8-Dihydroneopterin <=> Glycolaldehyde + 6-(Hydroxymethyl)-7,8-dihydropterin (R03504, EC 4.1.2.25). Catalysed by 7,8-dihydroneopterin aldolase/epimerase/oxygenase: G8E03_09480.
6-(Hydroxymethyl)-7,8-dihydropterin => Dihydropteroate. 6-(Hydroxymethyl)-7,8-dihydropterin + 4-Aminobenzoate <=> Dihydropteroate + H2O (R03066, EC 2.5.1.15). Catalysed by dihydropteroate synthase: folP (G8E03_09500).
6-Hydroxymethyl-7,8-dihydropterin diphosphate => Dihydropteroate. 6-Hydroxymethyl-7,8-dihydropterin diphosphate + 4-Aminobenzoate <=> Diphosphate + Dihydropteroate (R03067, EC 2.5.1.15). Catalysed by dihydropteroate synthase: folP.
Dihydropteroate => Dihydrofolate. ATP + Dihydropteroate + L-Glutamate <=> ADP + Orthophosphate + Dihydrofolate (R02237, EC 6.3.2.12, 6.3.2.17). Catalysed by dihydrofolate synthase / folylpolyglutamate synthase: G8E03_05330.
D-Glucose 1-phosphate => UDP-glucose. UTP + D-Glucose 1-phosphate <=> Diphosphate + UDP-glucose (R00289, EC 2.7.7.9). Catalysed by UTP--glucose-1-phosphate uridylyltransferase: galU (G8E03_03255).
UDP-glucose => UDP-glucuronate. UDP-glucose + H2O + 2 NAD+ <=> UDP-glucuronate + 2 NADH + 2 H+ (R00286, EC 1.1.1.22). Catalysed by UDPglucose 6-dehydrogenase: G8E03_15980.
Thiamine => Thiamin diphosphate. ATP + Thiamine <=> AMP + Thiamin diphosphate (R00619, EC 2.7.6.2). Catalysed by thiamine pyrophosphokinase: G8E03_05455.
Dethiobiotin => Biotin. Dethiobiotin + Sulfur donor + 2 S-Adenosyl-L-methionine + 2 e- + 2 H+ <=> Biotin + 2 L-Methionine + 2 5'-Deoxyadenosine (R01078, EC 2.8.1.6). Catalysed by biotin synthase: bioB (G8E03_10150).
3-Aminopropanal => beta-Alanine. 3-Aminopropanal + NAD+ + H2O <=> beta-Alanine + NADH + H+ (R00904, EC 1.2.1.3). Catalysed by aldehyde dehydrogenase (NAD+): G8E03_03710, G8E03_15105.
Phylloquinone => Phylloquinol. Phylloquinone + NADH + H+ <=> Phylloquinol + NAD+ (R03816, EC 1.6.5.2). Catalysed by NAD(P)H dehydrogenase (quinone): wrbA (G8E03_16155).
Heme => Heme O. Heme + H2O + trans,trans-Farnesyl diphosphate <=> Heme O + Diphosphate (R07411, EC 2.5.1.141). Catalysed by heme o synthase: G8E03_00405.
Heme O => Heme A. Heme O + H2O + 2 Acceptor <=> Heme A + 2 Reduced acceptor (R07412, EC 1.17.99.9). Catalysed by heme a synthase: G8E03_09715.
GTP => 7,8-Dihydroneopterin 3'-triphosphate. GTP + H2O <=> 7,8-Dihydroneopterin 3'-triphosphate + Formate (R00424, EC 3.5.4.16). Catalysed by GTP cyclohydrolase IA: folE (G8E03_08135).
4-Methyl-5-(2-phosphooxyethyl)thiazole + 4-Amino-5-hydroxymethyl-2-methylpyrimidine diphosphate => Thiamin monophosphate. 4-Amino-5-hydroxymethyl-2-methylpyrimidine diphosphate + 4-Methyl-5-(2-phosphooxyethyl)thiazole <=> Diphosphate + Thiamin monophosphate (R03223, EC 2.5.1.3). Catalysed by thiamine-phosphate pyrophosphorylase: G8E03_12790, G8E03_12965.
Menaquinone => Menaquinol. Menaquinone + H+ + NADH <=> Menaquinol + NAD+ (R02964, EC 1.6.5.2). Catalysed by NAD(P)H dehydrogenase (quinone): wrbA.
NAD+ => NADP+. ATP + NAD+ <=> ADP + NADP+ (R00104, EC 2.7.1.23). Catalysed by NAD+ kinase: G8E03_05440.
Tetrahydrofolate <=> THF-L-glutamate. ATP + Tetrahydrofolate + L-Glutamate <=> ADP + Orthophosphate + THF-L-glutamate (R00942, EC 6.3.2.17). Catalysed by dihydrofolate synthase / folylpolyglutamate synthase: G8E03_05330.
UDP-glucuronate <=> UDP-D-galacturonate (R01385, EC 5.1.3.6). Catalysed by UDP-glucuronate 4-epimerase: G8E03_15985.
Thiamine => 5-(2-Hydroxyethyl)-4-methylthiazole + 4-Amino-5-hydroxymethyl-2-methylpyrimidine. Thiamine + H2O <=> 4-Amino-5-hydroxymethyl-2-methylpyrimidine + 5-(2-Hydroxyethyl)-4-methylthiazole + H+ (R02133, EC 3.5.99.2). Catalysed by thiaminase (transcriptional activator TenA): tenA (G8E03_12775).
4-Amino-5-hydroxymethyl-2-methylpyrimidine => 4-Amino-2-methyl-5-(phosphooxymethyl)pyrimidine. ATP + 4-Amino-5-hydroxymethyl-2-methylpyrimidine <=> ADP + 4-Amino-2-methyl-5-(phosphooxymethyl)pyrimidine (R03471, EC 2.7.1.49). Catalysed by hydroxymethylpyrimidine/phosphomethylpyrimidine kinase: thiD.
Enzyme N6-(dihydrolipoyl)lysine <=> Enzyme N6-(lipoyl)lysine. Enzyme N6-(dihydrolipoyl)lysine + NAD+ <=> Enzyme N6-(lipoyl)lysine + NADH + H+ (R07618, EC 1.8.1.4). Catalysed by dihydrolipoyl dehydrogenase: lpdA (G8E03_10090), lpdA (G8E03_14505).
L-Methionine => S-Adenosyl-L-methionine. Orthophosphate + Diphosphate + S-Adenosyl-L-methionine <=> ATP + L-Methionine + H2O (R00177, EC 2.5.1.6). Catalysed by S-adenosylmethionine synthetase: G8E03_14580.
Cob(I)alamin => Cobamide coenzyme. ATP + Cob(I)alamin <=> Triphosphate + Cobamide coenzyme (R01492, EC 2.5.1.17). Catalysed by cob(I)alamin adenosyltransferase: G8E03_13570; cob(I)alamin adenosyltransferase: cobO, G8E03_13850.
3-(4-Hydroxyphenyl)pyruvate => Homogentisate. 3-(4-Hydroxyphenyl)pyruvate + Oxygen <=> Homogentisate + CO2 (R02521, EC 1.13.11.27). Catalysed by 4-hydroxyphenylpyruvate dioxygenase: hppD (G8E03_04455).
L-Cysteine => [Enzyme]-S-sulfanylcysteine. [Enzyme]-cysteine + L-Cysteine <=> [Enzyme]-S-sulfanylcysteine + L-Alanine (R07460, EC 2.8.1.7). Catalysed by cysteine desulfurase: G8E03_10370, G8E03_16335.
Reduced FMN => Dimethylbenzimidazole. Reduced FMN + Oxygen <=> Dimethylbenzimidazole + D-Erythrose 4-phosphate + H2O (R09083, EC 1.13.11.79). Catalysed by 5,6-dimethylbenzimidazole synthase: bluB (G8E03_05400).
THF-polyglutamate <=> THF-polyglutamate. ATP + THF-polyglutamate(n) + L-Glutamate <=> ADP + Orthophosphate + THF-polyglutamate(n+1) (R04241, EC 6.3.2.17). Catalysed by dihydrofolate synthase / folylpolyglutamate synthase: G8E03_05330.

Other genes on the map:
folK (G8E03_13720): 2-amino-4-hydroxy-6-hydroxymethyldihydropteridine diphosphokinase [K00950; EC 2.7.6.3]

Modules complete in this genome:
Adenine ribonucleotide biosynthesis, IMP => ADP,ATP (M00049)
Pyrimidine ribonucleotide biosynthesis, UMP => UDP/UTP,CDP/CTP (M00052)
C1-unit interconversion, prokaryotes (M00140)
NAD biosynthesis, aspartate => quinolinate => NAD (M00115)
Glutathione biosynthesis, glutamate => glutathione (M00118)
Coenzyme A biosynthesis, pantothenate => CoA (M00120)
Cobalamin biosynthesis, cobyrinate a,c-diamide => cobalamin (M00122)
Lipoic acid biosynthesis, plants and bacteria, octanoyl-ACP => dihydrolipoyl-E2/H (M00881)
Molybdenum cofactor biosynthesis, GTP => molybdenum cofactor (M00880)
Cobalamin biosynthesis, aerobic, uroporphyrinogen III => precorrin 2 => cobyrinate a,c-diamide (M00925)
